Achromobacter xylosoxidans GCA_001299195.1 (cristalzucsd/Achromobacter_xylosoxidans): Glycine and Serine Metabolism
Organism: Achromobacter xylosoxidans
18 reactions and 31 genes.
The model file names no subsystems; reactions are grouped by the subsystem or pathway that their identifiers have in BiGG, VMH, KEGG or MetaCyc, so a group may be only a fragment of its pathway.

1. L-threonine dehydrogenase, EC 1.1.1.103
   L-Threonine + NAD+ => H+ + L-2-Amino-3-oxobutanoate + NADH  (cytoplasm)
   Genes: G_CUJ17987__46__1

2. Glycine C-acetyltransferase, EC 2.3.1.29, 2.3.1.37
   Acetyl-CoA + Glycine <=> L-2-Amino-3-oxobutanoate + CoA  (cytoplasm)
   Genes: G_CUJ47932__46__1

3. Glycerate kinase, EC 2.7.1.31, 2.7.1.165
   ATP + (R)-Glycerate => D-Glycerate 2-phosphate + H+ + ADP  (cytoplasm)
   Genes: G_CUJ13657__46__1

4. (S)-alpha-hydroxyglutarate dehydrogenase, EC 1.1.1.272, 1.1.1.399
   NAD+ + (S)-2-Hydroxyglutarate <=> 2-Oxoglutarate + H+ + NADH  (cytoplasm)
   Genes: G_CUJ05764__46__1

5. (R)-alpha-hydroxyglutarate dehydrogenase
   NAD+ + (R)-2-Hydroxyglutarate <=> 2-Oxoglutarate + H+ + NADH  (cytoplasm)
   Genes: G_CUJ05764__46__1

6. Phospho-L-serine phosphatase (periplasmic), EC 3.1.3.3
   H2O + O-Phospho-L-serine => L-Serine + Phosphate  (periplasm)
   Genes: G_CUJ42472__46__1 or G_CUI86953__46__1 or G_CUI47658__46__1

7. N-methyltryptophan oxidase, EC 1.5.3.2
   O2 + N-Methyltryptophan + H2O => Formaldehyde + L-Tryptophan + Hydrogen peroxide  (cytoplasm)
   Genes: G_CUJ37399__46__1 or G_CUJ37648__46__1 or G_CUJ35552__46__1 or G_CUI51882__46__1

8. Phosphoglycerate dehydrogenase, EC 1.1.1.95
   3-Phospho-D-glycerate + NAD+ => H+ + NADH + 3-Phosphohydroxypyruvate  (cytoplasm)
   Genes: G_CUJ37619__46__1 or G_CUJ07501__46__1 or G_CUJ06062__46__1 or G_CUJ05764__46__1 or G_CUJ27609__46__1 or G_CUI77648__46__1 or G_CUI50478__46__1 or G_CUI29039__46__1 or G_CUI35067__46__1 or G_CUI36197__46__1

9. Phosphoserine transaminase, EC 2.6.1.52
   L-Glutamate + 3-Phosphohydroxypyruvate => 2-Oxoglutarate + O-Phospho-L-serine  (cytoplasm)
   Genes: G_CUJ11797__46__1

10. Phosphoserine phosphatase (L-serine), EC 3.1.3.3
   O-Phospho-L-serine + H2O => L-Serine + Phosphate  (cytoplasm)
   Genes: G_CUJ42472__46__1 or G_CUI86953__46__1 or G_CUI47658__46__1

11. L-serine deaminase, EC 4.3.1.15, 4.3.1.19, 4.3.1.17
   L-Serine => Ammonium + Pyruvate  (cytoplasm)
   Genes: G_CUJ28831__46__1 or G_CUJ35693__46__1

12. Glycine hydroxymethyltransferase, reversible, EC 2.1.2.1
   L-Serine + 5,6,7,8-Tetrahydrofolate <=> 5,10-Methylenetetrahydrofolate + H2O + Glycine  (cytoplasm)
   Genes: G_CUJ19142__46__1 or G_CUJ19142__46__1

13. 4-hydroxy-L-threonine aldolase
   4-Hydroxy-L-threonine <=> Glycine + Glycolaldehyde  (cytoplasm)
   Genes: G_CUI85206__46__1

14. L-serine dehydrogenase, EC 1.1.1.276
   L-Serine + NADP+ <=> H+ + 2-Aminomalonate semialdehyde + NADPH  (cytoplasm)
   Genes: G_CUJ05082__46__1

15. D-serine dehydrogenase
   NADP+ + D-Serine <=> H+ + 2-Aminomalonate semialdehyde + NADPH  (cytoplasm)
   Genes: G_CUJ06997__46__1

16. D-serine deaminase, EC 4.3.1.18
   D-Serine => Ammonium + Pyruvate  (cytoplasm)
   Genes: G_CUJ08745__46__1

17. S-2-hydroxyglutarate oxidase
   O2 + (S)-2-Hydroxyglutarate => 2-Oxoglutarate + Hydrogen peroxide  (cytoplasm)
   Genes: G_CUJ48180__46__1

18. Sarcosine oxidase, EC 1.5.3.1
   O2 + H2O + Sarcosine => Formaldehyde + Glycine + Hydrogen peroxide  (cytoplasm)
   Genes: G_CUJ37426__46__1 or G_CUJ37661__46__1

Genes: G_CUJ28831__46__1, G_CUJ35693__46__1, G_CUJ17987__46__1, G_CUJ19142__46__1, G_CUJ47932__46__1, G_CUJ13657__46__1, G_CUJ11797__46__1, G_CUJ42472__46__1, G_CUI86953__46__1, G_CUI47658__46__1, G_CUJ05764__46__1, G_CUJ37399__46__1, G_CUJ37648__46__1, G_CUJ35552__46__1, G_CUI51882__46__1, G_CUJ37619__46__1, G_CUJ07501__46__1, G_CUJ06062__46__1, G_CUJ27609__46__1, G_CUI77648__46__1, G_CUI50478__46__1, G_CUI29039__46__1, G_CUI35067__46__1, G_CUI36197__46__1, G_CUJ08745__46__1, G_CUJ05082__46__1, G_CUJ48180__46__1, G_CUI85206__46__1, G_CUJ37426__46__1, G_CUJ37661__46__1, G_CUJ06997__46__1